Generated by homology with MetaCyc database (JunGeng/Microbiota-D3): purine nucleobases degradation I (anaerobic)
Organism: Roseburia intestinalis
3 reactions and 4 genes.

reaction | equation | compartment | EC | gene rule | PMID
GUANINE-DEAMINASE-RXN: guanine deaminase | guanine + H+ + H2O → ammonium + xanthine | system | 3.5.4.3 | WP_044998492.1 | -
ACETATEKIN-RXN: acetate kinase | acetate + ATP ⇌ acetyl phosphate + ADP | system | 2.7.2.1 | WP_006858548.1 | -
METHENYLTHFCYCLOHYDRO-RXN: methenyl tetrahydrofolate cyclohydrolase;methenyltetrahydrofolate cyclohydrolase;5,10-methenyltetrahydrofolate 5-hydrolase (decyclizing);5,10-methenyl-tetrahydropteroyl-[gamma-Glu] 5-hydrolase (decyclizing) | 5-10-METHENYL-THF-GLU-N + H2O ⇌ FORMYL-THF-GLU-N + H+ | system | 3.5.4.9 | WP_006855594.1 or WP_044998497.1 | -

Genes: WP_044998492.1, WP_006858548.1, WP_006855594.1, WP_044998497.1